One subsystem of AGORA2 Helicobacter pylori R32b, a genome-scale metabolic model of Helicobacter pylori R32b, version 2.01: 8 reactions and 8 genes.
Reactions are grouped by the subsystem they have in other AGORA2 strains.

1. Ferrochelatase, Cytosol
   Fe2+ + Protoporphyrin => 2 H+ + Protoheme  (cytoplasm)
   Genes: OUG_RS07620

2. glutamate-1-semialdehyde aminotransferase, EC 5.4.3.8
   L-Glutamate 1-semialdehyde <=> 5-Amino-4-oxopentanoate  (cytoplasm)
   Genes: OUG_RS06140

3. Porphobilinogen Synthase, EC 4.2.1.24
   2 5-Amino-4-oxopentanoate => 2 H2O + H+ + Porphobilinogen  (cytoplasm)
   Genes: OUG_RS06845

4. Hydroxymethylbilane Synthase, EC 2.5.1.61, 4.3.1.8
   H2O + 4 Porphobilinogen => Hydroxymethylbilane + 4 Ammonium  (cytoplasm)
   Genes: OUG_RS06485

5. Uroporphyrinogen-Iii Synthase, EC 4.2.1.75
   Hydroxymethylbilane => H2O + Uroporphyrinogen III  (cytoplasm)
   Genes: OUG_RS09040 or WP_001207080.1

6. Uroporphyrinogen Decarboxylase (Uroporphyrinogen Iii), EC 4.1.1.37
   4 H+ + Uroporphyrinogen III => 4 CO2 + Coproporphyrinogen III  (cytoplasm)
   Genes: OUG_RS04065

7. Coproporphyrinogen Oxidase (O2 Required), EC 1.3.3.3
   Coproporphyrinogen III + 2 H+ + O2 => 2 CO2 + 2 H2O + Protoporphyrinogen IX  (cytoplasm)
   Genes: OUG_RS09050

8. uroporphyrinogen decarboxylase (uroporphyrinogen I), EC 4.1.1.37
   UroporphyrinogenI + 4 H+ => 4 CO2 + Coproporphyrinogen I  (cytoplasm)
   Genes: OUG_RS04065

Subsystem: Heme synthesis